Lysine biosynthesis in Chlamydomonas reinhardtii
Subsystem of model_alt (HerbertYao/algal-pcFBA), a genome-scale metabolic model of Chlamydomonas reinhardtii. It holds 8 reactions and 10 genes.

1. dihydrodipicolinate synthase (DHDPS)
   L-Aspartate 4-semialdehyde + Pyruvate + 4.2735 enzyme_DHDPS => 2,3-Dihydrodipicolinate + H+ + 2 H2O + 4.2735 enzyme_DHDPS_rev  (cytosol)
   Genes: Cre02.g107300.t1.2

2. dihydrodipicolinate reductase (DHPR), EC 1.5.1.34
   2,3-Dihydrodipicolinate + H+ + Nicotinamide adenine dinucleotide phosphate - reduced + 4.2735 enzyme_DHPR => Nicotinamide adenine dinucleotide phosphate + 2,3,4,5-Tetrahydrodipicolinate + 4.2735 enzyme_DHPR_rev  (cytosol)
   Genes: Cre14.g627850.t1.2 or Cre16.g656300.t1.1

3. LL-diaminopimelate aminotransferase (DAPAT)
   L-Glutamate + H+ + H2O + 2,3,4,5-Tetrahydrodipicolinate + 4.2735 enzyme_DAPAT <=> LL-2,6-Diaminoheptanedioate + 2-Oxoglutarate + 4.2735 enzyme_DAPAT_rev  (cytosol)
   Genes: Cre17.g734200.t1.2

4. diaminopimelate epimerase (DAPEP)
   LL-2,6-Diaminoheptanedioate + 4.2735 enzyme_DAPEP <=> meso-2,6-Diaminoheptanedioate + 4.2735 enzyme_DAPEP_rev  (cytosol)
   Genes: Cre05.g237400.t1.2

5. diaminopimelate decarboxylase (DAPDC), EC 4.1.1.20
   meso-2,6-Diaminoheptanedioate + H+ + 4.2735 enzyme_DAPDC => CO2 + L-Lysine + 4.2735 enzyme_DAPDC_rev  (cytosol)
   Genes: Cre01.g050100.t1.2

6. lysine---tRNA ligase (LYSTL)
   ATP + L-Lysine + tRNA(Lys) + 4.2735 enzyme_LYSTL => AMP + H+ + L-Lysine-tRNA (Lys) + Diphosphate + 4.2735 enzyme_LYSTL_rev  (cytosol)
   Genes: Cre03.g160500.t1.2

7. Lysine-tRNA aminoacylhydrolase (LYSTAH)
   H2O + L-Lysine-tRNA (Lys) + 4.2735 enzyme_LYSTAH => L-Lysine + tRNA(Lys) + 4.2735 enzyme_LYSTAH_rev  (cytosol)
   Genes: Cre17.g747297.t1.1 or Cre02.g076600.t1.2

8. lysine---tRNA ligase (LYSTLm)
   ATP [mitochondria] + L-Lysine [mitochondria] + tRNA(Lys) [mitochondria] + 4.2735 enzyme_LYSTLm [cytosol] => AMP [mitochondria] + H+ [mitochondria] + L-Lysine-tRNA (Lys) [mitochondria] + Diphosphate [mitochondria] + 4.2735 enzyme_LYSTLm_rev [cytosol]
   Genes: Cre03.g160500.t1.2 or Cre06.g296250.t1.1